SRR9220717.asm1 (Gibbons-Lab/2021_microbiome_course_data): Alternate Carbon and Nitrogen source, Amines and Polyamines Metabolism
Organism: an organism or community that the file does not name
20 reactions and 13 genes.
The model file names no subsystems; reactions are grouped by the subsystem or pathway that their identifiers have in BiGG, VMH, KEGG or MetaCyc, so a group may be only a fragment of its pathway.

reaction | equation | compartment | EC | gene rule | PMID
Betaine-aldehyde dehydrogenase | Betaine aldehyde + H2O + NADP+ => Glycine betaine + 2 H+ + NADPH | cytosol | 1.2.1.8 | k141_190_177 | -
Glycine betaine demethylase | Glycine betaine + H2O + O2 => N,N-Dimethylglycine + Formaldehyde + Hydrogen peroxide | cytosol | - | k141_195_70 | -
Dimethylglycine dehydrogenase | N,N-Dimethylglycine + H2O + NAD+ <=> Formaldehyde + H+ + NADH + Sarcosine | cytosol | - | k141_142_120 and k141_215_190 | -
Sarcosine oxidase  tetrahydrofolate dependent | O2 + Sarcosine + 5,6,7,8-Tetrahydrofolate => Glycine + Hydrogen peroxide + 5,10-Methylenetetrahydrofolate | cytosol | - | k141_212_126 | -
Creatinase | Creatine cytosol + H2O => Sarcosine + Urea | cytosol | - | k141_141_78 | -
Carnitine 3 dehydrogenase | L-Carnitine + NAD+ => 3 dehydrocarnitine + H+ + NADH | cytosol | - | - | -
3 oxoacid CoA transferase  Succinyl CoA dehydrocarnitine | 3 dehydrocarnitine + Succinyl-CoA => 3 dehydrocarnitine coenzyme A + Succinate | cytosol | - | k141_138_154 and k141_138_155 | -
Glycine betaine CoA C acetyltransferase | CoA + 3 dehydrocarnitine coenzyme A <=> Acetyl-CoA + Glycine betaine coenzyme A | cytosol | - | k141_141_156 | -
Glycine betaine CoA thioesterase | Glycine betaine coenzyme A + H2O => CoA + Glycine betaine + H+ | cytosol | - | - | -
Gamma glutamyl delta amino valeric acid hydrolase | Gamma glutamyl gamma delta Aminovalerate acid + H2O => 5-Aminopentanoate + L-Glutamate | cytosol | - | k141_30_48 | -
Gamma glutamyl cadaverine synthase | 1,5-Diaminopentane + ATP + L-Glutamate => ADP + Gamma glutamyl cadaverine synthase + H+ + Phosphate | cytosol | - | k141_30_47 | -
Gamma glutamyl cadaverine oxidase | Gamma glutamyl cadaverine synthase + H2O + O2 => Gamma glutamyl delta Aminopentanal + Hydrogen peroxide + Ammonium | cytosol | - | k141_30_51 | -
Gamma glutamyl delta aminovalerate dehydrogenase | Gamma glutamyl delta Aminopentanal + H2O + NAD+ <=> Gamma glutamyl gamma delta Aminovalerate acid + 2 H+ + NADH | cytosol | - | k141_30_50 | -
Gamma glutamyl diaminopropane synthase | 1 3 Diaminopropane + ATP + L-Glutamate => ADP + Gamma glutamyl diaminopropane + H+ + Phosphate | cytosol | - | k141_30_47 | -
Gamma glutamyl diaminopropane oxidase | Gamma glutamyl diaminopropane + H2O + O2 => Gamma glutamyl beta Aminopropion aldehyde + Hydrogen peroxide + Ammonium | cytosol | - | k141_30_51 | -
Gamma glutamyl beta aminopropionate dehydrogenase | Gamma glutamyl beta Aminopropion aldehyde + H2O + NAD+ <=> Gamma glutamyl gamma beta Aminopropionate + 2 H+ + NADH | cytosol | - | k141_30_50 | -
Gamma glutamyl beta aminopropionic acid hydrolase | Gamma glutamyl gamma beta Aminopropionate + H2O => Beta-Alanine + L-Glutamate | cytosol | - | k141_30_48 | -
Gamma glutamyl spermidine synthase | ATP + L-Glutamate + Spermidine => ADP + Gamma glutamyl spermidine + H+ + Phosphate | cytosol | - | k141_30_47 | -
Gamma glutamyl spermidine oxidase | Gamma glutamyl spermidine + H2O + O2 => 1 3 Diaminopropane + Gamma-glutamyl-gamma-butyraldehyde + Hydrogen peroxide | cytosol | - | k141_30_51 | -
Gamma glutamyl gamma aminobutyric acid dehydrogenase | Gamma-glutamyl-gamma-butyraldehyde + H2O + NAD+ <=> Gamma-glutamyl-gamma aminobutyric acid + 2 H+ + NADH | cytosol | - | k141_30_50 | -